Cardiolipin Biosynthesis CL(15:1(11Z)/15:1(9Z)/18:1(11Z)/24:1(9Z)) (SMP0011140, PW011998)

Organism: Saccharomyces cerevisiae
Category: Metabolic

Summary
The biosynthesis of cardiolipin (CL) begins in the endoplasmic reticulum. Glycerone phosphate interacts with an NADPH resulting in the release of NADP and glycerol 3-phosphate. Glycerol 3-phosphate reacts with glycerol-3-phosphate O-acyltransferase resulting in the release of 1-acyl-sn-glycerol 3-phosphate (lysophosphatidic acid or LysoPA). The resulting compound reacts with an acyl-CoA via lysophosphatidate acyltransferase, resulting in the release of a phosphatidic acid (PA or 1,2-diacyl-sn-glycerol 3-phosphate). Phosphatidic acid is transported to the mitochondrial outer membrane. Once in, it gets transported into the mitochondrial inner membrane. The phosphatidic acid reacts with cytidine triphosphate through a phosphatidate cytidyltransferase resulting in the release of a CDP-diacylglycerol (CDP-DG). The resulting compound reacts with a glycerol 3-phosphate through a CDP-diacylglycerol-glycerol-3-phosphate 3-phosphatidyltransferase resulting in the release of cytidine monophosphate and phosphatidylglycerophosphate (PGP). PGP reacts with phosphatidylglycerophosphatase GEP4 resulting in the release of phosphatidylglycerol (PG). PG reacts with a CDP-DG through a cardiolipin synthase resulting in the release of CL and cytidine monophosphate. Cardiolipin remodelling begins with the removal of an acyl chain to form 1-monolysocardiolipin (1-MLCL) via the lipase Cld1p. This is followed by the enzyme Taz1p transferring an acyl chain from a phospholipid (e.g. phosphatidylcholine) to reform cardiolipin.

Reactions and transport
1. Hydrogen Ion + Glycerone phosphate + NADPH => NADP + Glycerol 3-phosphate
2. (2E)-Hexadecenoyl-CoA + Glycerol 3-phosphate => Coenzyme A + 1-palmitoylglycerol 3-phosphate; enzyme: Glycerol-3-phosphate O-acyltransferase (GPT2, SCT1)
3. Palmityl-CoA + 1-palmitoylglycerol 3-phosphate => Coenzyme A + PA(15:1(11Z)/15:1(9Z)); enzyme: oleoyl-CoA: lysophosphatidate acyltransferase (LOA1, ALE1, TGL4, SLC1, TGL5)
4. Transport: PA(15:1(11Z)/15:1(9Z)) [Endoplasmic Reticulum] => PA(15:1(11Z)/15:1(9Z)) [Mitochondrial Outer Membrane]; transporter: ERMES COMPLEX (MMM1, MDM12, MDM10, MDM34)
5. Transport: PA(15:1(11Z)/15:1(9Z)) [Mitochondrial Outer Membrane] => PA(15:1(11Z)/15:1(9Z)) [Inner Membrane]; transporter: Ups1/Mdm35p heterodimer (UPS1, MDM35)
6. Cytidine triphosphate + PA(15:1(11Z)/15:1(9Z)) + Hydrogen Ion => CDP-DG(15:1(11Z)/15:1(9Z)) + Pyrophosphate; enzyme: Phosphatidate cytidylyltransferase (CDS1, TAM41); EC 2.7.7.41
7. CDP-DG(15:1(11Z)/15:1(9Z)) + Glycerol 3-phosphate => Cytidine monophosphate + Hydrogen Ion + PGP(15:1(11Z)/15:1(9Z)); enzyme: CDP-diacylglycerol--glycerol-3-phosphate 3-phosphatidyltransferase (PGS1); EC 2.7.8.5
8. Water + PGP(15:1(11Z)/15:1(9Z)) => PG(15:1(11Z)/15:1(9Z)) + Phosphate; enzyme: Phosphatidylglycerophosphatase GEP4, mitochondrial (GEP4); EC 3.1.3.27
9. PG(15:1(11Z)/15:1(9Z)) + CDP-DG(18:1(11Z)/24:1(9Z)) => Cytidine monophosphate + Hydrogen Ion + CL(15:1(11Z)/15:1(9Z)/18:1(11Z)/24:1(9Z)); enzyme: Cardiolipin synthase (CMP-forming) (CRD1); EC 2.7.8.41
10. CL(15:1(11Z)/15:1(9Z)/18:1(11Z)/24:1(9Z)) => CL(15:1(11Z)/15:1(9Z)/18:1(11Z)/24:1(9Z)) (the change is not specified)
11. CL(15:1(11Z)/15:1(9Z)/18:1(11Z)/24:1(9Z)) => 1-MLCL(0:0/16:0/16:0/16:0); enzyme: lipase Cldp1 (CENPK1137D_3078)
12. 1-MLCL(0:0/16:0/16:0/16:0) => 2-MLCL(16:0/16:0/16:0/0:0)
13. 2-MLCL(16:0/16:0/16:0/0:0) => 2-MLCL(16:0/16:0/16:0/0:0) (the change is not specified)
14. 2-MLCL(16:0/16:0/16:0/0:0) => CL(15:1(11Z)/15:1(9Z)/18:1(11Z)/24:1(9Z)); enzyme: transacylase Taz1p (CENPK1137D_1833)

Proteins
Glycerol-3-phosphate O-acyltransferase 2 (GPT2, P36148); Glycerol-3-phosphate O-acyltransferase 1 (SCT1, P32784); acyl-CoA:lyso-phospholipid acyltransferase (ALE1, Q08548); Probable 1-acyl-sn-glycerol-3-phosphate acyltransferase (SLC1, P33333); Lipase 4 (TGL4, P36165); Lysophosphatidic acid:oleoyl-CoA acyltransferase 1 (LOA1, Q06508); Lipase 5 (TGL5, Q12043); CDP-diacylglycerol--glycerol-3-phosphate 3-phosphatidyltransferase (PGS1, P25578); Phosphatidate cytidylyltransferase, mitochondrial (TAM41, P53230); Phosphatidylglycerophosphatase GEP4, mitochondrial (GEP4, P38812); Protein UPS1, mitochondrial (UPS1, Q05776); Mitochondrial distribution and morphology protein 34 (MDM34, P53083); Phosphatidate cytidylyltransferase (CDS1, P38221); Mitochondrial distribution and morphology protein 35 (MDM35, O60200); Maintenance of mitochondrial morphology protein 1 (MMM1, P41800); Mitochondrial distribution and morphology protein 10 (MDM10, P18409); Mitochondrial distribution and morphology protein 12 (MDM12, Q92328); Cardiolipin synthase (CMP-forming) (CRD1, Q07560); lipase Cldp1 (CENPK1137D_3078, N1P9W4); transacylase Taz1p (CENPK1137D_1833, N1NWI7)

Metabolites
(2E)-Hexadecenoyl-CoA; 1-MLCL(0:0/16:0/16:0/16:0); 1-palmitoylglycerol 3-phosphate; 2-MLCL(16:0/16:0/16:0/0:0); CDP-DG(15:1(11Z)/15:1(9Z)); CDP-DG(18:1(11Z)/24:1(9Z)); CL(15:1(11Z)/15:1(9Z)/18:1(11Z)/24:1(9Z)); Coenzyme A; Cytidine monophosphate; Cytidine triphosphate; Glycerol 3-phosphate; Glycerone phosphate; Hydrogen Ion; NADP; NADPH; PA(15:1(11Z)/15:1(9Z)); PG(15:1(11Z)/15:1(9Z)); PGP(15:1(11Z)/15:1(9Z)); Palmityl-CoA; Phosphate; Pyrophosphate; Water